lane122s000604_bin.2.o (franciscozorrilla/soil_auxo): Energy Metabolism
Organism: an organism or community that the file does not name
3 reactions and 8 genes.
The model file names no subsystems; reactions are grouped by the subsystem or pathway that their identifiers have in BiGG, VMH, KEGG or MetaCyc, so a group may be only a fragment of its pathway.

- 2 Ferrocytochrome C [cytosol] + 4 H+ [cytosol] + 0.5 O2 [cytosol] => 2 Ferricytochrome c [cytosol] + H2O [cytosol] + 2 H+ [periplasm]. Cytochrome-c oxidase (2 protons translocated) periplasm (EC 1.9.3.1), encoded by k141_33345_flag_1_multi_3_0000_len_5798_3.
- 2 Ferricytochrome c [cytosol] + H+ [cytosol] + Menaquinol 8 [cytosol] => 2 Ferrocytochrome C [cytosol] + 3 H+ [periplasm] + Menaquinone 8 [cytosol]. Menaquinone cytochrome oxidoreductase (periplasmic) 3 proton translocated / 2e-, encoded by k141_264079_flag_1_multi_1_0000_len_1558_2 or k141_437138_flag_1_multi_3_0000_len_4031_3.
- FADH2 + Menaquinone 8 => FAD + Menaquinol 8 in the cytosol. Menaquinone:FAD oxidoreductase, encoded by k141_204060_flag_1_multi_4_0000_len_2503_1 or k141_62260_flag_1_multi_4_0000_len_2656_4 or (k141_204060_flag_1_multi_4_0000_len_2503_1 and k141_407856_flag_1_multi_2_0000_len_1839_2) or (k141_204060_flag_1_multi_4_0000_len_2503_1 and k141_62260_flag_1_multi_4_0000_len_2656_4) or (k141_131348_flag_1_multi_2_0000_len_1683_1 and k141_204060_flag_1_multi_4_0000_len_2503_1 and k141_62260_flag_1_multi_4_0000_len_2656_4) or (k141_204060_flag_1_multi_4_0000_len_2503_1 and k141_272347_flag_1_multi_1_6598_len_2722_1 and k141_407856_flag_1_multi_2_0000_len_1839_2).

Genes: k141_33345_flag_1_multi_3_0000_len_5798_3, k141_264079_flag_1_multi_1_0000_len_1558_2, k141_437138_flag_1_multi_3_0000_len_4031_3, k141_204060_flag_1_multi_4_0000_len_2503_1, k141_62260_flag_1_multi_4_0000_len_2656_4, k141_407856_flag_1_multi_2_0000_len_1839_2, k141_131348_flag_1_multi_2_0000_len_1683_1, k141_272347_flag_1_multi_1_6598_len_2722_1